Thiamine metabolism in an organism or community that the file does not name
Subsystem of P3_G8 (Mvgnu/glyclact), a genome-scale metabolic model of an organism or community that the file does not name. It holds 4 reactions and 4 genes.
The model file names no subsystems; reactions are grouped by the subsystem or pathway that their identifiers have in BiGG, VMH, KEGG or MetaCyc, so a group may be only a fragment of its pathway.

- 5-amino-1-(5-phospho-D-ribosyl)imidazole + 2 H+ -> 4-Amino-5-hydroxymethyl-2-methylpyrimidine + Glycolaldehyde + Phosphate in the cytosol. 4 amino 5 hydroxymethyl 2 methylpyrimidine synthetase, encoded by MAJGOJGM_03930.
- L-Cysteine + 1-deoxy-D-xylulose + Oxidized ferredoxin + L-Tyrosine -> 4-Hydroxy-benzyl alcohol + 4-Methyl-5-(2-hydroxyethyl)-thiazole + CO2 + Reduced ferredoxin + H2O + 2 H+ + Ammonium + Pyruvate in the cytosol. Thiazole synthesis from xylulose, encoded by MAJGOJGM_03922.
- ATP + Thiamin -> AMP + H+ + Thiamine diphosphate in the cytosol. Thiamine diphosphokinase (EC 2.7.6.2), encoded by MAJGOJGM_06547.
- H2O + Thiamin -> 4-Amino-5-hydroxymethyl-2-methylpyrimidine + 4-Methyl-5-(2-hydroxyethyl)-thiazole + H+ in the cytosol. Thiaminase (EC 3.5.99.2), encoded by MAJGOJGM_05199.